noradrenaline and adrenaline degradation in Ectocarpus
Subsystem of phaeogem Ectocarpus sp6 SP, a genome-scale metabolic model of Ectocarpus. It holds 4 reactions and 1 gene.

reaction | equation | compartment | EC | gene rule | PMID
RXN-10906: S-Adenosyl-L-methionine:catechol O-methyltransferase | S-adenosyl-L-methionine + (R)-noradrenaline => normetanephrine + S-adenosyl-L-homocysteine + H+ | cytosol | - | Ecto_sp6_S_contig37_10751_1 | -
RXN-10909: S-Adenosyl-L-methionine:catechol O-methyltransferase | S-adenosyl-L-methionine + (R)-adrenaline => metanephrine + S-adenosyl-L-homocysteine + H+ | cytosol | - | Ecto_sp6_S_contig37_10751_1 | -
RXN-10914: 3,4-dihydroxyphenylglycol O-methyltransferase | S-adenosyl-L-methionine + 3,4-dihydroxyphenylglycol => 3-methoxy-4-hydroxyphenylglycol + S-adenosyl-L-homocysteine + H+ | cytosol | - | Ecto_sp6_S_contig37_10751_1 | -
RXN-10916: 3,4-dihydroxymandelate O-methyltransferase | S-adenosyl-L-methionine + 3,4-dihydroxymandelate => vanillylmandelate + S-adenosyl-L-homocysteine + H+ | cytosol | - | Ecto_sp6_S_contig37_10751_1 | -